Reactions with no subsystem in Saccharomyces cerevisiae S288C (part 25 of 25)
Subsystem of ecYeast9-integrated (HanhanXioyoge/ECOMAP), a genome-scale metabolic model of Saccharomyces cerevisiae S288C. It holds 4923 reactions and 883 genes.

- H2O + ADP-ribose → AMP + 2 H+ + D-ribofuranose 5-phosphate in the cytoplasm. ADP-ribose pyrophosphatase (EC 3.6.1.13) (ADP-ribose diphosphatase) (ADP-ribose phosphohydrolase) (Adenosine diphosphoribose pyrophosphatase) (ADPR-PPase), encoded by YSA1 [YBR111C].
- AMP + 2 H+ + D-ribofuranose 5-phosphate → H2O + ADP-ribose in the cytoplasm. ADP-ribose pyrophosphatase (EC 3.6.1.13) (ADP-ribose diphosphatase) (ADP-ribose phosphohydrolase) (Adenosine diphosphoribose pyrophosphatase) (ADPR-PPase) (reversible), encoded by YSA1 [YBR111C].
- ATP + CoA + Oxalate → AMP + diphosphate + Oxalyl-CoA in the peroxisome. oxalate:CoA ligase (AMP-forming) (EC 6.-.-.-), encoded by PCS60 [YBR222C].
- AMP + diphosphate + Oxalyl-CoA → ATP + CoA + Oxalate in the peroxisome. oxalate:CoA ligase (AMP-forming) (reversible) (EC 6.-.-.-), encoded by PCS60 [YBR222C].
- H2O + G00171 → D-glucose + G00010 in the endoplasmic reticulum. Glucosidase 2 subunit alpha (EC 3.2.1.84) (Alpha-glucosidase II subunit alpha) (Glucosidase II subunit alpha) (Reversal of TOR2 lethality protein 2), encoded by ROT2 [YBR229C].
- D-glucose + G00010 → H2O + G00171 in the endoplasmic reticulum. Glucosidase 2 subunit alpha (EC 3.2.1.84) (Alpha-glucosidase II subunit alpha) (Glucosidase II subunit alpha) (Reversal of TOR2 lethality protein 2) (reversible), encoded by ROT2 [YBR229C].
- G00171 + D-glucose → H2O + G00009 in the endoplasmic reticulum. Mannosyl-oligosaccharide glucosidase (EC 3.2.1.106) (Processing A-glucosidase I) (Glucosidase I) (reversible), encoded by CWH41 [YGL027C].
- H2O + G00009 → G00171 + D-glucose in the endoplasmic reticulum. Mannosyl-oligosaccharide glucosidase (EC 3.2.1.106) (Processing A-glucosidase I) (Glucosidase I), encoded by CWH41 [YGL027C].
- D-glucose + G00011 → H2O + G00010 in the endoplasmic reticulum. Glucosidase 2 subunit alpha (EC 3.2.1.84) (Alpha-glucosidase II subunit alpha) (Glucosidase II subunit alpha) (Reversal of TOR2 lethality protein 2) (reversible), encoded by ROT2 [YBR229C].
- H2O + G00010 → D-glucose + G00011 in the endoplasmic reticulum. Glucosidase 2 subunit alpha (EC 3.2.1.84) (Alpha-glucosidase II subunit alpha) (Glucosidase II subunit alpha) (Reversal of TOR2 lethality protein 2), encoded by ROT2 [YBR229C].
- 4 H2O + G00011 → G00012 + 4 D-mannose in the endoplasmic reticulum. Endoplasmic reticulum mannosyl-oligosaccharide 1,2-alpha-mannosidase (EC 3.2.1.113) (ER alpha-1,2-mannosidase) (Man(9)-alpha-mannosidase) (EC 3.2.1.-), encoded by MNS1 [YJR131W].
- G00012 + 4 D-mannose → 4 H2O + G00011 in the endoplasmic reticulum. Endoplasmic reticulum mannosyl-oligosaccharide 1,2-alpha-mannosidase (EC 3.2.1.113) (ER alpha-1,2-mannosidase) (Man(9)-alpha-mannosidase) (reversible) (EC 3.2.1.-), encoded by MNS1 [YJR131W].
- 4 H2O + G00011 → G00012 + 4 D-mannose in the endoplasmic reticulum. Endoplasmic reticulum mannosyl-oligosaccharide 1,2-alpha-mannosidase (EC 3.2.1.113) (ER alpha-1,2-mannosidase) (Man(9)-alpha-mannosidase) (EC 3.2.1.-), encoded by MNL2 [YLR057W].
- G00012 + 4 D-mannose → 4 H2O + G00011 in the endoplasmic reticulum. Endoplasmic reticulum mannosyl-oligosaccharide 1,2-alpha-mannosidase (EC 3.2.1.113) (ER alpha-1,2-mannosidase) (Man(9)-alpha-mannosidase) (reversible) (EC 3.2.1.-), encoded by MNL2 [YLR057W].
- H2O + G00011 → G10694 + D-mannose in the endoplasmic reticulum. alpha 1,2-mannosyloligosaccharide alpha-D-mannohydrolase (EC 3.2.1.113, 3.2.1.-), encoded by MNS1 [YJR131W].
- GDP-alpha-D-mannose + G10694 → H+ + GDP + G01813 in the endoplasmic reticulum. Initiation-specific alpha-1,6-mannosyltransferase (EC 2.4.1.232) (Outer chain elongation protein 1), encoded by OCH1 [YGL038C].
- H+ + GDP + G01813 → GDP-alpha-D-mannose + G10694 in the endoplasmic reticulum. Initiation-specific alpha-1,6-mannosyltransferase (EC 2.4.1.232) (Outer chain elongation protein 1) (reversible), encoded by OCH1 [YGL038C].
- GDP-alpha-D-mannose + G00003 → H+ + GDP + G00004 in the endoplasmic reticulum. Alpha-1,3/1,6-mannosyltransferase ALG2 (EC 2.4.1.132) (EC 2.4.1.257) (Asparagine-linked glycosylation protein 2) (GDP-Man:Man(1)GlcNAc(2)-PP-Dol alpha-1,3-mannosyltransferase) (GDP-Man:Man(1)GlcNAc(2)-PP-dolichol mannosyltransferase) (GDP-Man:Man(2)GlcNAc(2)-PP-Dol alpha-1,6-mannosyltransferase), encoded by ALG2 [YGL065C].
- H+ + GDP + G00004 → GDP-alpha-D-mannose + G00003 in the endoplasmic reticulum. Alpha-1,3/1,6-mannosyltransferase ALG2 (EC 2.4.1.132) (EC 2.4.1.257) (Asparagine-linked glycosylation protein 2) (GDP-Man:Man(1)GlcNAc(2)-PP-Dol alpha-1,3-mannosyltransferase) (GDP-Man:Man(1)GlcNAc(2)-PP-dolichol mannosyltransferase) (GDP-Man:Man(2)GlcNAc(2)-PP-Dol alpha-1,6-mannosyltransferase) (reversible), encoded by ALG2 [YGL065C].
- GDP-alpha-D-mannose + G00004 → H+ + GDP + G00005 in the endoplasmic reticulum. GDP-D-mannose:D-Man-alpha-(1->3)-D-Man-beta-(1->4)-D-GlcNAc-beta-(1->4)-D-GlcNAc-diphosphodolichol alpha-6-mannosyltransferase (EC 2.4.1.132, 2.4.1.257), encoded by ALG2 [YGL065C].
- H+ + GDP + G00005 → GDP-alpha-D-mannose + G00004 in the endoplasmic reticulum. GDP-D-mannose:D-Man-alpha-(1->3)-D-Man-beta-(1->4)-D-GlcNAc-beta-(1->4)-D-GlcNAc-diphosphodolichol alpha-6-mannosyltransferase (reversible) (EC 2.4.1.132, 2.4.1.257), encoded by ALG2 [YGL065C].
- 2 GDP-alpha-D-mannose + G00005 → 2 H+ + 2 GDP + G10526 in the endoplasmic reticulum. GDP-mannose:glycolipid 1,2-alpha-D-mannosyltransferase (EC 2.4.1.131), encoded by ALG11 [YNL048W].
- 2 H+ + 2 GDP + G10526 → 2 GDP-alpha-D-mannose + G00005 in the endoplasmic reticulum. GDP-mannose:glycolipid 1,2-alpha-D-mannosyltransferase (reversible) (EC 2.4.1.131), encoded by ALG11 [YNL048W].
- 2 GDP-alpha-D-mannose + G10526 → 2 H+ + 2 GDP + G00006 in the endoplasmic reticulum. GDP-mannose:glycolipid 1,2-alpha-D-mannosyltransferase (EC 2.4.1.131), encoded by ALG11 [YNL048W].
- 2 H+ + 2 GDP + G00006 → 2 GDP-alpha-D-mannose + G10526 in the endoplasmic reticulum. GDP-mannose:glycolipid 1,2-alpha-D-mannosyltransferase (reversible) (EC 2.4.1.131), encoded by ALG11 [YNL048W].
- G10694 + D-mannose → H2O + G00011 in the endoplasmic reticulum. alpha 1,2-mannosyloligosaccharide alpha-D-mannohydrolase (reversible) (EC 3.2.1.113, 3.2.1.-), encoded by MNS1 [YJR131W].
- H2O + G00011 → G10694 + D-mannose in the endoplasmic reticulum. alpha 1,2-mannosyloligosaccharide alpha-D-mannohydrolase (EC 3.2.1.113, 3.2.1.-), encoded by MNL2 [YLR057W].
- G10694 + D-mannose → H2O + G00011 in the endoplasmic reticulum. alpha 1,2-mannosyloligosaccharide alpha-D-mannohydrolase (reversible) (EC 3.2.1.113, 3.2.1.-), encoded by MNL2 [YLR057W].
- NAD + 3-chlorobenzyl alcohol → H+ + NADH + 3-chlorobenzaldehyde in the cytoplasm. Putative aryl-alcohol dehydrogenase AAD3 (EC 1.1.1.-), encoded by AAD3 [YCR107W].
- H+ + NADH + 3-chlorobenzaldehyde → NAD + 3-chlorobenzyl alcohol in the cytoplasm. Putative aryl-alcohol dehydrogenase AAD3 (EC 1.1.1.-) (reversible), encoded by AAD3 [YCR107W].
- NAD + 3-chlorobenzyl alcohol → H+ + NADH + 3-chlorobenzaldehyde in the cytoplasm. Putative aryl-alcohol dehydrogenase AAD3 (EC 1.1.1.-), encoded by AAD4 [YDL243C].
- H+ + NADH + 3-chlorobenzaldehyde → NAD + 3-chlorobenzyl alcohol in the cytoplasm. Putative aryl-alcohol dehydrogenase AAD3 (EC 1.1.1.-) (reversible), encoded by AAD4 [YDL243C].
- NAD + 3-chlorobenzyl alcohol → H+ + NADH + 3-chlorobenzaldehyde in the cytoplasm. Putative aryl-alcohol dehydrogenase AAD3 (EC 1.1.1.-), encoded by AAD10 [YJR155W].
- H+ + NADH + 3-chlorobenzaldehyde → NAD + 3-chlorobenzyl alcohol in the cytoplasm. Putative aryl-alcohol dehydrogenase AAD3 (EC 1.1.1.-) (reversible), encoded by AAD10 [YJR155W].
- NAD + 3-chlorobenzyl alcohol → H+ + NADH + 3-chlorobenzaldehyde in the cytoplasm. Putative aryl-alcohol dehydrogenase AAD3 (EC 1.1.1.-), encoded by AAD14 [YNL331C].
- H+ + NADH + 3-chlorobenzaldehyde → NAD + 3-chlorobenzyl alcohol in the cytoplasm. Putative aryl-alcohol dehydrogenase AAD3 (EC 1.1.1.-) (reversible), encoded by AAD14 [YNL331C].
- NAD + 3-chlorobenzyl alcohol → H+ + NADH + 3-chlorobenzaldehyde in the cytoplasm. Putative aryl-alcohol dehydrogenase AAD3 (EC 1.1.1.-), encoded by AAD15 [YOL165C].
- H+ + NADH + 3-chlorobenzaldehyde → NAD + 3-chlorobenzyl alcohol in the cytoplasm. Putative aryl-alcohol dehydrogenase AAD3 (EC 1.1.1.-) (reversible), encoded by AAD15 [YOL165C].
- NAD + 3-chlorobenzyl alcohol → H+ + NADH + 3-chlorobenzaldehyde in the cytoplasm. Putative aryl-alcohol dehydrogenase AAD3 (EC 1.1.1.-), encoded by YPL088W.
- H+ + NADH + 3-chlorobenzaldehyde → NAD + 3-chlorobenzyl alcohol in the cytoplasm. Putative aryl-alcohol dehydrogenase AAD3 (EC 1.1.1.-) (reversible), encoded by YPL088W.
- NAD + 3-hydroxybenzyl alcohol → H+ + NADH + 3-hydroxybenzaldehyde in the cytoplasm. Putative aryl-alcohol dehydrogenase AAD3 (EC 1.1.1.-), encoded by AAD3 [YCR107W].
- H+ + NADH + 3-hydroxybenzaldehyde → NAD + 3-hydroxybenzyl alcohol in the cytoplasm. Putative aryl-alcohol dehydrogenase AAD3 (EC 1.1.1.-) (reversible), encoded by AAD3 [YCR107W].
- NAD + 3-hydroxybenzyl alcohol → H+ + NADH + 3-hydroxybenzaldehyde in the cytoplasm. Putative aryl-alcohol dehydrogenase AAD3 (EC 1.1.1.-), encoded by AAD4 [YDL243C].
- H+ + NADH + 3-hydroxybenzaldehyde → NAD + 3-hydroxybenzyl alcohol in the cytoplasm. Putative aryl-alcohol dehydrogenase AAD3 (EC 1.1.1.-) (reversible), encoded by AAD4 [YDL243C].
- NAD + 3-hydroxybenzyl alcohol → H+ + NADH + 3-hydroxybenzaldehyde in the cytoplasm. Putative aryl-alcohol dehydrogenase AAD3 (EC 1.1.1.-), encoded by AAD10 [YJR155W].
- H+ + NADH + 3-hydroxybenzaldehyde → NAD + 3-hydroxybenzyl alcohol in the cytoplasm. Putative aryl-alcohol dehydrogenase AAD3 (EC 1.1.1.-) (reversible), encoded by AAD10 [YJR155W].
- NAD + 3-hydroxybenzyl alcohol → H+ + NADH + 3-hydroxybenzaldehyde in the cytoplasm. Putative aryl-alcohol dehydrogenase AAD3 (EC 1.1.1.-), encoded by AAD14 [YNL331C].
- H+ + NADH + 3-hydroxybenzaldehyde → NAD + 3-hydroxybenzyl alcohol in the cytoplasm. Putative aryl-alcohol dehydrogenase AAD3 (EC 1.1.1.-) (reversible), encoded by AAD14 [YNL331C].
- NAD + 3-hydroxybenzyl alcohol → H+ + NADH + 3-hydroxybenzaldehyde in the cytoplasm. Putative aryl-alcohol dehydrogenase AAD3 (EC 1.1.1.-), encoded by AAD15 [YOL165C].
- H+ + NADH + 3-hydroxybenzaldehyde → NAD + 3-hydroxybenzyl alcohol in the cytoplasm. Putative aryl-alcohol dehydrogenase AAD3 (EC 1.1.1.-) (reversible), encoded by AAD15 [YOL165C].
- NAD + 3-hydroxybenzyl alcohol → H+ + NADH + 3-hydroxybenzaldehyde in the cytoplasm. Putative aryl-alcohol dehydrogenase AAD3 (EC 1.1.1.-), encoded by YPL088W.
- H+ + NADH + 3-hydroxybenzaldehyde → NAD + 3-hydroxybenzyl alcohol in the cytoplasm. Putative aryl-alcohol dehydrogenase AAD3 (EC 1.1.1.-) (reversible), encoded by YPL088W.
- NAD + 3-methylbenzyl alcohol → H+ + NADH + 3-methylbenzaldehyde in the cytoplasm. Putative aryl-alcohol dehydrogenase AAD3 (EC 1.1.1.-), encoded by AAD3 [YCR107W].
- H+ + NADH + 3-methylbenzaldehyde → NAD + 3-methylbenzyl alcohol in the cytoplasm. Putative aryl-alcohol dehydrogenase AAD3 (EC 1.1.1.-) (reversible), encoded by AAD3 [YCR107W].
- NAD + 3-methylbenzyl alcohol → H+ + NADH + 3-methylbenzaldehyde in the cytoplasm. Putative aryl-alcohol dehydrogenase AAD3 (EC 1.1.1.-), encoded by AAD4 [YDL243C].
- H+ + NADH + 3-methylbenzaldehyde → NAD + 3-methylbenzyl alcohol in the cytoplasm. Putative aryl-alcohol dehydrogenase AAD3 (EC 1.1.1.-) (reversible), encoded by AAD4 [YDL243C].
- NAD + 3-methylbenzyl alcohol → H+ + NADH + 3-methylbenzaldehyde in the cytoplasm. Putative aryl-alcohol dehydrogenase AAD3 (EC 1.1.1.-), encoded by AAD10 [YJR155W].
- H+ + NADH + 3-methylbenzaldehyde → NAD + 3-methylbenzyl alcohol in the cytoplasm. Putative aryl-alcohol dehydrogenase AAD3 (EC 1.1.1.-) (reversible), encoded by AAD10 [YJR155W].
- NAD + 3-methylbenzyl alcohol → H+ + NADH + 3-methylbenzaldehyde in the cytoplasm. Putative aryl-alcohol dehydrogenase AAD3 (EC 1.1.1.-), encoded by AAD14 [YNL331C].
- H+ + NADH + 3-methylbenzaldehyde → NAD + 3-methylbenzyl alcohol in the cytoplasm. Putative aryl-alcohol dehydrogenase AAD3 (EC 1.1.1.-) (reversible), encoded by AAD14 [YNL331C].
- NAD + 3-methylbenzyl alcohol → H+ + NADH + 3-methylbenzaldehyde in the cytoplasm. Putative aryl-alcohol dehydrogenase AAD3 (EC 1.1.1.-), encoded by AAD15 [YOL165C].
- H+ + NADH + 3-methylbenzaldehyde → NAD + 3-methylbenzyl alcohol in the cytoplasm. Putative aryl-alcohol dehydrogenase AAD3 (EC 1.1.1.-) (reversible), encoded by AAD15 [YOL165C].
- NAD + 3-methylbenzyl alcohol → H+ + NADH + 3-methylbenzaldehyde in the cytoplasm. Putative aryl-alcohol dehydrogenase AAD3 (EC 1.1.1.-), encoded by YPL088W.
- H+ + NADH + 3-methylbenzaldehyde → NAD + 3-methylbenzyl alcohol in the cytoplasm. Putative aryl-alcohol dehydrogenase AAD3 (EC 1.1.1.-) (reversible), encoded by YPL088W.
- NAD + 4-isopropylbenzyl alcohol → H+ + NADH + p-cumic aldehyde in the cytoplasm. Putative aryl-alcohol dehydrogenase AAD3 (EC 1.1.1.-), encoded by AAD3 [YCR107W].
- H+ + NADH + p-cumic aldehyde → NAD + 4-isopropylbenzyl alcohol in the cytoplasm. Putative aryl-alcohol dehydrogenase AAD3 (EC 1.1.1.-) (reversible), encoded by AAD3 [YCR107W].
- NAD + 4-isopropylbenzyl alcohol → H+ + NADH + p-cumic aldehyde in the cytoplasm. Putative aryl-alcohol dehydrogenase AAD3 (EC 1.1.1.-), encoded by AAD4 [YDL243C].
- H+ + NADH + p-cumic aldehyde → NAD + 4-isopropylbenzyl alcohol in the cytoplasm. Putative aryl-alcohol dehydrogenase AAD3 (EC 1.1.1.-) (reversible), encoded by AAD4 [YDL243C].
- NAD + 4-isopropylbenzyl alcohol → H+ + NADH + p-cumic aldehyde in the cytoplasm. Putative aryl-alcohol dehydrogenase AAD3 (EC 1.1.1.-), encoded by AAD10 [YJR155W].
- H+ + NADH + p-cumic aldehyde → NAD + 4-isopropylbenzyl alcohol in the cytoplasm. Putative aryl-alcohol dehydrogenase AAD3 (EC 1.1.1.-) (reversible), encoded by AAD10 [YJR155W].
- NAD + 4-isopropylbenzyl alcohol → H+ + NADH + p-cumic aldehyde in the cytoplasm. Putative aryl-alcohol dehydrogenase AAD3 (EC 1.1.1.-), encoded by AAD14 [YNL331C].
- H+ + NADH + p-cumic aldehyde → NAD + 4-isopropylbenzyl alcohol in the cytoplasm. Putative aryl-alcohol dehydrogenase AAD3 (EC 1.1.1.-) (reversible), encoded by AAD14 [YNL331C].
- NAD + 4-isopropylbenzyl alcohol → H+ + NADH + p-cumic aldehyde in the cytoplasm. Putative aryl-alcohol dehydrogenase AAD3 (EC 1.1.1.-), encoded by AAD15 [YOL165C].
- H+ + NADH + p-cumic aldehyde → NAD + 4-isopropylbenzyl alcohol in the cytoplasm. Putative aryl-alcohol dehydrogenase AAD3 (EC 1.1.1.-) (reversible), encoded by AAD15 [YOL165C].
- NAD + 4-isopropylbenzyl alcohol → H+ + NADH + p-cumic aldehyde in the cytoplasm. Putative aryl-alcohol dehydrogenase AAD3 (EC 1.1.1.-), encoded by YPL088W.
- H+ + NADH + p-cumic aldehyde → NAD + 4-isopropylbenzyl alcohol in the cytoplasm. Putative aryl-alcohol dehydrogenase AAD3 (EC 1.1.1.-) (reversible), encoded by YPL088W.
- NAD + 4-methylbenzyl alcohol → H+ + NADH + 4-methylbenzaldehyde in the cytoplasm. Putative aryl-alcohol dehydrogenase AAD3 (EC 1.1.1.-), encoded by AAD3 [YCR107W].
- H+ + NADH + 4-methylbenzaldehyde → NAD + 4-methylbenzyl alcohol in the cytoplasm. Putative aryl-alcohol dehydrogenase AAD3 (EC 1.1.1.-) (reversible), encoded by AAD3 [YCR107W].
- NAD + 4-methylbenzyl alcohol → H+ + NADH + 4-methylbenzaldehyde in the cytoplasm. Putative aryl-alcohol dehydrogenase AAD3 (EC 1.1.1.-), encoded by AAD4 [YDL243C].
- H+ + NADH + 4-methylbenzaldehyde → NAD + 4-methylbenzyl alcohol in the cytoplasm. Putative aryl-alcohol dehydrogenase AAD3 (EC 1.1.1.-) (reversible), encoded by AAD4 [YDL243C].
- NAD + 4-methylbenzyl alcohol → H+ + NADH + 4-methylbenzaldehyde in the cytoplasm. Putative aryl-alcohol dehydrogenase AAD3 (EC 1.1.1.-), encoded by AAD10 [YJR155W].
- H+ + NADH + 4-methylbenzaldehyde → NAD + 4-methylbenzyl alcohol in the cytoplasm. Putative aryl-alcohol dehydrogenase AAD3 (EC 1.1.1.-) (reversible), encoded by AAD10 [YJR155W].
- NAD + 4-methylbenzyl alcohol → H+ + NADH + 4-methylbenzaldehyde in the cytoplasm. Putative aryl-alcohol dehydrogenase AAD3 (EC 1.1.1.-), encoded by AAD14 [YNL331C].
- H+ + NADH + 4-methylbenzaldehyde → NAD + 4-methylbenzyl alcohol in the cytoplasm. Putative aryl-alcohol dehydrogenase AAD3 (EC 1.1.1.-) (reversible), encoded by AAD14 [YNL331C].
- NAD + 4-methylbenzyl alcohol → H+ + NADH + 4-methylbenzaldehyde in the cytoplasm. Putative aryl-alcohol dehydrogenase AAD3 (EC 1.1.1.-), encoded by AAD15 [YOL165C].
- H+ + NADH + 4-methylbenzaldehyde → NAD + 4-methylbenzyl alcohol in the cytoplasm. Putative aryl-alcohol dehydrogenase AAD3 (EC 1.1.1.-) (reversible), encoded by AAD15 [YOL165C].
- NAD + 4-methylbenzyl alcohol → H+ + NADH + 4-methylbenzaldehyde in the cytoplasm. Putative aryl-alcohol dehydrogenase AAD3 (EC 1.1.1.-), encoded by YPL088W.
- H+ + NADH + 4-methylbenzaldehyde → NAD + 4-methylbenzyl alcohol in the cytoplasm. Putative aryl-alcohol dehydrogenase AAD3 (EC 1.1.1.-) (reversible), encoded by YPL088W.
- 4a-Hydroxytetrahydrobiopterin → H2O + Dihydrobiopterin in the mitochondrion. 4a-hydroxytetrahydrobiopterin hydro-lyase (EC 4.2.1.96), encoded by MCO14 [YHL018W].
- H2O + Dihydrobiopterin → 4a-Hydroxytetrahydrobiopterin in the mitochondrion. 4a-hydroxytetrahydrobiopterin hydro-lyase (reversible) (EC 4.2.1.96), encoded by MCO14 [YHL018W].
- H2O + 2-deoxy-D-glucose 6-phosphate → phosphate + 2-deoxy-D-glucose in the cytoplasm. 2-Deoxy-D-glucose 6-phosphate phosphohydrolase (EC 3.1.3.68), encoded by DOG2 [YHR043C].
- phosphate + 2-deoxy-D-glucose → H2O + 2-deoxy-D-glucose 6-phosphate in the cytoplasm. 2-Deoxy-D-glucose 6-phosphate phosphohydrolase (reversible) (EC 3.1.3.68), encoded by DOG2 [YHR043C].
- H2O + 2-deoxy-D-glucose 6-phosphate → phosphate + 2-deoxy-D-glucose in the cytoplasm. 2-Deoxy-D-glucose 6-phosphate phosphohydrolase (EC 3.1.3.68), encoded by DOG1 [YHR044C].
- phosphate + 2-deoxy-D-glucose → H2O + 2-deoxy-D-glucose 6-phosphate in the cytoplasm. 2-Deoxy-D-glucose 6-phosphate phosphohydrolase (reversible) (EC 3.1.3.68), encoded by DOG1 [YHR044C].
- S-adenosyl-L-methionine + L-lysine-[histone] → H+ + S-adenosyl-L-homocysteine + N6-methyl-L-lysine-[histone] in the nucleus. S-Adenosyl-L-methionine:histone-L-lysine N6-methyltransferase (EC 2.1.1.43), encoded by SET1 [YHR119W].
- H+ + S-adenosyl-L-homocysteine + N6-methyl-L-lysine-[histone] → S-adenosyl-L-methionine + L-lysine-[histone] in the nucleus. S-Adenosyl-L-methionine:histone-L-lysine N6-methyltransferase (reversible) (EC 2.1.1.43), encoded by SET1 [YHR119W].
- S-adenosyl-L-methionine + L-lysine-[histone] → H+ + S-adenosyl-L-homocysteine + N6-methyl-L-lysine-[histone] in the nucleus. S-Adenosyl-L-methionine:histone-L-lysine N6-methyltransferase (EC 2.1.1.43), encoded by DOT1 [YDR440W].
- H+ + S-adenosyl-L-homocysteine + N6-methyl-L-lysine-[histone] → S-adenosyl-L-methionine + L-lysine-[histone] in the nucleus. S-Adenosyl-L-methionine:histone-L-lysine N6-methyltransferase (reversible) (EC 2.1.1.43), encoded by DOT1 [YDR440W].
- S-adenosyl-L-methionine + L-lysine-[histone] → H+ + S-adenosyl-L-homocysteine + N6-methyl-L-lysine-[histone] in the nucleus. S-Adenosyl-L-methionine:histone-L-lysine N6-methyltransferase (EC 2.1.1.43), encoded by SET2 [YJL168C].
- H+ + S-adenosyl-L-homocysteine + N6-methyl-L-lysine-[histone] → S-adenosyl-L-methionine + L-lysine-[histone] in the nucleus. S-Adenosyl-L-methionine:histone-L-lysine N6-methyltransferase (reversible) (EC 2.1.1.43), encoded by SET2 [YJL168C].
- NADH + 2 Ferricytochrome b5 → H+ + NAD + 2 Ferrocytochrome b5 in the endoplasmic reticulum membrane. NADH:ferricytochrome-b5 oxidoreductase (EC 1.6.2.2), encoded by CBR1 [YIL043C].
- H+ + NAD + 2 Ferrocytochrome b5 → NADH + 2 Ferricytochrome b5 in the endoplasmic reticulum membrane. NADH:ferricytochrome-b5 oxidoreductase (reversible) (EC 1.6.2.2), encoded by CBR1 [YIL043C].
- NADH + 2 Ferricytochrome b5 → H+ + NAD + 2 Ferrocytochrome b5 in the endoplasmic reticulum membrane. NADH:ferricytochrome-b5 oxidoreductase (EC 1.6.2.2), encoded by PGA3 [YML125C].
- H+ + NAD + 2 Ferrocytochrome b5 → NADH + 2 Ferricytochrome b5 in the endoplasmic reticulum membrane. NADH:ferricytochrome-b5 oxidoreductase (reversible) (EC 1.6.2.2), encoded by PGA3 [YML125C].
- NADH + 2 Ferricytochrome b5 → H+ + NAD + 2 Ferrocytochrome b5 in the mitochondrion. NADH-cytochrome b5 reductase 1 (EC 1.6.2.2) (Microsomal cytochrome b reductase) (P35), encoded by CBR1 [YIL043C].
- H+ + NAD + 2 Ferrocytochrome b5 → NADH + 2 Ferricytochrome b5 in the mitochondrion. NADH-cytochrome b5 reductase 1 (EC 1.6.2.2) (Microsomal cytochrome b reductase) (P35) (reversible), encoded by CBR1 [YIL043C].
- NADH + 2 Ferricytochrome b5 → H+ + NAD + 2 Ferrocytochrome b5 in the mitochondrion. NADH-cytochrome b5 reductase 1 (EC 1.6.2.2) (Microsomal cytochrome b reductase) (P35), encoded by MCR1 [YKL150W].
- H+ + NAD + 2 Ferrocytochrome b5 → NADH + 2 Ferricytochrome b5 in the mitochondrion. NADH-cytochrome b5 reductase 1 (EC 1.6.2.2) (Microsomal cytochrome b reductase) (P35) (reversible), encoded by MCR1 [YKL150W].
- NADH + 2 Ferricytochrome b5 → H+ + NAD + 2 Ferrocytochrome b5 in the mitochondrion. NADH-cytochrome b5 reductase 1 (EC 1.6.2.2) (Microsomal cytochrome b reductase) (P35), encoded by PGA3 [YML125C].
- H+ + NAD + 2 Ferrocytochrome b5 → NADH + 2 Ferricytochrome b5 in the mitochondrion. NADH-cytochrome b5 reductase 1 (EC 1.6.2.2) (Microsomal cytochrome b reductase) (P35) (reversible), encoded by PGA3 [YML125C].
- RX + glutathione → HX + R-S-glutathione in the endoplasmic reticulum. Glutathione S-transferase 1 (EC 2.5.1.18) (GST-I), encoded by GTT1 [YIR038C].
- HX + R-S-glutathione → RX + glutathione in the endoplasmic reticulum. Glutathione S-transferase 1 (EC 2.5.1.18) (GST-I) (reversible), encoded by GTT1 [YIR038C].
- RX + glutathione → HX + R-S-glutathione in the peroxisome. Glutathione S-transferase omega-like 2 (EC 2.5.1.18) (Extracellular mutant protein 4) (Glutathione-dependent dehydroascorbate reductase) (EC 1.8.5.1), encoded by GTO1 [YGR154C].
- HX + R-S-glutathione → RX + glutathione in the peroxisome. Glutathione S-transferase omega-like 2 (EC 2.5.1.18) (Extracellular mutant protein 4) (Glutathione-dependent dehydroascorbate reductase) (EC 1.8.5.1) (reversible), encoded by GTO1 [YGR154C].
- 2 glutathione + dehydroascorbate → glutathione disulfide + ascorbate in the peroxisome. Glutathione S-transferase omega-like 2 (EC 2.5.1.18) (Extracellular mutant protein 4) (Glutathione-dependent dehydroascorbate reductase) (EC 1.8.5.1), encoded by GTO1 [YGR154C].
- glutathione disulfide + ascorbate → 2 glutathione + dehydroascorbate in the peroxisome. Glutathione S-transferase omega-like 2 (EC 2.5.1.18) (Extracellular mutant protein 4) (Glutathione-dependent dehydroascorbate reductase) (EC 1.8.5.1) (reversible), encoded by GTO1 [YGR154C].
- 4 H+ + 4 iron(2+) + oxygen → 2 H2O + 4 iron(3+) in the mitochondrion. Fe(II):oxygen oxidoreductase; Fe2+:oxygen oxidoreductase (EC 1.16.3.1), encoded by YFH1 [YDL120W].
- 2 H2O + 4 iron(3+) → 4 H+ + 4 iron(2+) + oxygen in the mitochondrion. Fe(II):oxygen oxidoreductase; Fe2+:oxygen oxidoreductase (reversible) (EC 1.16.3.1), encoded by YFH1 [YDL120W].
- H2O + 4-nitrophenyl phosphate → H+ + phosphate + 4-nitrophenol in the cytoplasm. 4-nitrophenyl phosphate phosphohydrolase (EC 3.1.3.41), encoded by PHO13 [YDL236W].
- H+ + phosphate + 4-nitrophenol → H2O + 4-nitrophenyl phosphate in the cytoplasm. 4-nitrophenyl phosphate phosphohydrolase (reversible) (EC 3.1.3.41), encoded by PHO13 [YDL236W].
- ammonium + Acrylic acid → H2O + Acrylamide in the cytoplasm. Probable amidase (EC 3.5.1.4), encoded by AMD2 [YDR242W].
- H2O + Acrylamide → ammonium + Acrylic acid in the cytoplasm. Probable amidase (EC 3.5.1.4) (reversible), encoded by AMD2 [YDR242W].
- D-Serine → ammonium + pyruvate in the cytoplasm. D-serine ammonia-lyase (EC 4.3.1.18), encoded by DSD1 [YGL196W].
- H2O + 2'-deoxyribonucleoside 5'-triphosphate → diphosphate + H+ + 2'-deoxyribonucleoside 5'-phosphate in the cytoplasm. Inosine triphosphate pyrophosphatase (ITPase) (Inosine triphosphatase) (EC 3.6.1.9) (Hydroxylaminopurine sensitivity protein 1) (Non-canonical purine NTP pyrophosphatase) (Non-standard purine NTP pyrophosphatase) (Nucleoside-triphosphate diphosphatase) (Nucleoside-triphosphate pyrophosphatase) (NTPase), encoded by HAM1 [YJR069C].
- diphosphate + H+ + 2'-deoxyribonucleoside 5'-phosphate → H2O + 2'-deoxyribonucleoside 5'-triphosphate in the cytoplasm. Inosine triphosphate pyrophosphatase (ITPase) (Inosine triphosphatase) (EC 3.6.1.9) (Hydroxylaminopurine sensitivity protein 1) (Non-canonical purine NTP pyrophosphatase) (Non-standard purine NTP pyrophosphatase) (Nucleoside-triphosphate diphosphatase) (Nucleoside-triphosphate pyrophosphatase) (NTPase) (reversible), encoded by HAM1 [YJR069C].
- Acyl-CoA + 1-acyl-sn-glycerol 3-phosphate → CoA + 1,2-diacyl-sn-glycerol 3-phosphate in the endoplasmic reticulum. acyl-CoA:sn-glycerol-3-phosphate 1-O-acyltransferase (EC 2.3.1.51), encoded by ICT1 [YLR099C].
- CoA + 1,2-diacyl-sn-glycerol 3-phosphate → Acyl-CoA + 1-acyl-sn-glycerol 3-phosphate in the endoplasmic reticulum. acyl-CoA:sn-glycerol-3-phosphate 1-O-acyltransferase (reversible) (EC 2.3.1.51), encoded by ICT1 [YLR099C].
- Acyl-CoA + 1-acyl-sn-glycerol 3-phosphate → CoA + 1,2-diacyl-sn-glycerol 3-phosphate in the endoplasmic reticulum. acyl-CoA:sn-glycerol-3-phosphate 1-O-acyltransferase (EC 2.3.1.51), encoded by LOA1 [YPR139C].
- CoA + 1,2-diacyl-sn-glycerol 3-phosphate → Acyl-CoA + 1-acyl-sn-glycerol 3-phosphate in the endoplasmic reticulum. acyl-CoA:sn-glycerol-3-phosphate 1-O-acyltransferase (reversible) (EC 2.3.1.51), encoded by LOA1 [YPR139C].
- H2O + NAD + 2-Propynal → 2 H+ + NADH + Propynoate in the cytoplasm. 2-Propyn-1-al:NAD+ oxidoreductase (EC 1.2.1.3), encoded by HFD1 [YMR110C].
- 2 H+ + NADH + Propynoate → H2O + NAD + 2-Propynal in the cytoplasm. 2-Propyn-1-al:NAD+ oxidoreductase (reversible) (EC 1.2.1.3), encoded by HFD1 [YMR110C].
- H2O + NAD + 4-Trimethylammoniobutanal → 2 H+ + NADH + 4-Trimethylammoniobutanoate in the cytoplasm. 4-Trimethylammoniobutanal:NAD+ 1-oxidoreductase; 4-Trimethylammoniobutanal:NAD+ oxidoreductase (EC 1.2.1.3), encoded by HFD1 [YMR110C].
- 2 H+ + NADH + 4-Trimethylammoniobutanoate → H2O + NAD + 4-Trimethylammoniobutanal in the cytoplasm. 4-Trimethylammoniobutanal:NAD+ 1-oxidoreductase; 4-Trimethylammoniobutanal:NAD+ oxidoreductase (reversible) (EC 1.2.1.3), encoded by HFD1 [YMR110C].
- H2O + NAD + (S)-Methylmalonate semialdehyde → 2 H+ + NADH + Methylmalonate in the cytoplasm. (S)-Methylmalonate semialdehyde:NAD+ oxidoreductase (EC 1.2.1.3), encoded by HFD1 [YMR110C].
- 2 H+ + NADH + Methylmalonate → H2O + NAD + (S)-Methylmalonate semialdehyde in the cytoplasm. (S)-Methylmalonate semialdehyde:NAD+ oxidoreductase (reversible) (EC 1.2.1.3), encoded by HFD1 [YMR110C].
- H2O + NAD + Imidazole-4-acetaldehyde → 2 H+ + NADH + Imidazole-4-acetate in the cytoplasm. Imidazole acetaldehyde:NAD+ oxidoreductase (EC 1.2.1.3), encoded by HFD1 [YMR110C].
- 2 H+ + NADH + Imidazole-4-acetate → H2O + NAD + Imidazole-4-acetaldehyde in the cytoplasm. Imidazole acetaldehyde:NAD+ oxidoreductase (reversible) (EC 1.2.1.3), encoded by HFD1 [YMR110C].
- H2O + NAD + 3alpha,7alpha-Dihydroxy-5beta-cholestan-26-al → 2 H+ + NADH + 3alpha,7alpha-Dihydroxy-5beta-cholestanate in the cytoplasm. 3alpha,7alpha-Dihydroxy-5beta-cholestan-26-al:NAD+ oxidoreductase (EC 1.2.1.3), encoded by HFD1 [YMR110C].
- 2 H+ + NADH + 3alpha,7alpha-Dihydroxy-5beta-cholestanate → H2O + NAD + 3alpha,7alpha-Dihydroxy-5beta-cholestan-26-al in the cytoplasm. 3alpha,7alpha-Dihydroxy-5beta-cholestan-26-al:NAD+ oxidoreductase (reversible) (EC 1.2.1.3), encoded by HFD1 [YMR110C].
- H2O + NAD + 5-Hydroxyindoleacetaldehyde → 2 H+ + NADH + 5-Hydroxyindoleacetate in the cytoplasm. 5-Hydroxyindoleacetaldehyde:NAD+ oxidoreductase (EC 1.2.1.3), encoded by HFD1 [YMR110C].
- 2 H+ + NADH + 5-Hydroxyindoleacetate → H2O + NAD + 5-Hydroxyindoleacetaldehyde in the cytoplasm. 5-Hydroxyindoleacetaldehyde:NAD+ oxidoreductase (reversible) (EC 1.2.1.3), encoded by HFD1 [YMR110C].
- H2O + NAD + N4-Acetylaminobutanal → 2 H+ + NADH + 4-Acetamidobutanoate in the cytoplasm. N4-Acetylaminobutanal:NAD+ oxidoreductase (EC 1.2.1.3), encoded by HFD1 [YMR110C].
- 2 H+ + NADH + 4-Acetamidobutanoate → H2O + NAD + N4-Acetylaminobutanal in the cytoplasm. N4-Acetylaminobutanal:NAD+ oxidoreductase (reversible) (EC 1.2.1.3), encoded by HFD1 [YMR110C].
- H2O + NAD + trans-3-Chloroallyl aldehyde → 2 H+ + NADH + trans-3-Chloroacrylic acid in the cytoplasm. Fatty aldehyde dehydrogenase HFD1 (EC 1.2.1.3), encoded by HFD1 [YMR110C].
- 2 H+ + NADH + trans-3-Chloroacrylic acid → H2O + NAD + trans-3-Chloroallyl aldehyde in the cytoplasm. Fatty aldehyde dehydrogenase HFD1 (EC 1.2.1.3) (reversible), encoded by HFD1 [YMR110C].
- H2O + NAD + cis-3-Chloroallyl aldehyde → 2 H+ + NADH + cis-3-Chloroacrylic acid in the cytoplasm. Fatty aldehyde dehydrogenase HFD1 (EC 1.2.1.3), encoded by HFD1 [YMR110C].
- 2 H+ + NADH + cis-3-Chloroacrylic acid → H2O + NAD + cis-3-Chloroallyl aldehyde in the cytoplasm. Fatty aldehyde dehydrogenase HFD1 (EC 1.2.1.3) (reversible), encoded by HFD1 [YMR110C].
- H2O + NAD + Chloroacetaldehyde → 2 H+ + NADH + Chloroacetic acid in the cytoplasm. Chloroacetaldehyde:NAD+ oxidoreductase (EC 1.2.1.3), encoded by HFD1 [YMR110C].
- 2 H+ + NADH + Chloroacetic acid → H2O + NAD + Chloroacetaldehyde in the cytoplasm. Chloroacetaldehyde:NAD+ oxidoreductase (reversible) (EC 1.2.1.3), encoded by HFD1 [YMR110C].
- H2O + NAD + Perillyl aldehyde → 2 H+ + NADH + Perillic acid in the cytoplasm. Aldehyde:NAD+ oxidoreductase (EC 1.2.1.3), encoded by HFD1 [YMR110C].
- 2 H+ + NADH + Perillic acid → H2O + NAD + Perillyl aldehyde in the cytoplasm. Aldehyde:NAD+ oxidoreductase (reversible) (EC 1.2.1.3), encoded by HFD1 [YMR110C].
- H2O + NAD + 2-trans,6-trans-Farnesal → 2 H+ + NADH + Farnesoic acid in the cytoplasm. farnesal:NAD+ oxidoreductase (EC 1.2.1.3), encoded by HFD1 [YMR110C].
- 2 H+ + NADH + Farnesoic acid → H2O + NAD + 2-trans,6-trans-Farnesal in the cytoplasm. farnesal:NAD+ oxidoreductase (reversible) (EC 1.2.1.3), encoded by HFD1 [YMR110C].
- hydrogen cyanide + thiosulfate → 2 H+ + sulphite + thiocyanate in the mitochondrion. thiosulfate:cyanide sulfurtranserase (EC 2.8.1.1, 2.8.1.-), encoded by TUM1 [YOR251C].
- 2 H+ + sulphite + thiocyanate → hydrogen cyanide + thiosulfate in the mitochondrion. thiosulfate:cyanide sulfurtranserase (reversible) (EC 2.8.1.1, 2.8.1.-), encoded by TUM1 [YOR251C].
- hydrogen cyanide + thiosulfate → 2 H+ + sulphite + thiocyanate in the mitochondrion. thiosulfate:cyanide sulfurtranserase (EC 2.8.1.1, 2.8.1.-), encoded by RDL1 [YOR285W].
- 2 H+ + sulphite + thiocyanate → hydrogen cyanide + thiosulfate in the mitochondrion. thiosulfate:cyanide sulfurtranserase (reversible) (EC 2.8.1.1, 2.8.1.-), encoded by RDL1 [YOR285W].
- hydrogen cyanide + thiosulfate → 2 H+ + sulphite + thiocyanate in the mitochondrion. thiosulfate:cyanide sulfurtranserase (EC 2.8.1.1, 2.8.1.-), encoded by RDL2 [YOR286W].
- 2 H+ + sulphite + thiocyanate → hydrogen cyanide + thiosulfate in the mitochondrion. thiosulfate:cyanide sulfurtranserase (reversible) (EC 2.8.1.1, 2.8.1.-), encoded by RDL2 [YOR286W].
- H2O + O-phosphonatooxy-D-serine(2-) → phosphate + D-Serine in the cytoplasm. D-O-Phosphoserine phosphohydrolase (EC 3.1.3.3), no gene assigned.
- phosphate + D-Serine → H2O + O-phosphonatooxy-D-serine(2-) in the cytoplasm. D-O-Phosphoserine phosphohydrolase (reversible) (EC 3.1.3.3), no gene assigned.
- H2O + trans-2,cis-9-octadecadienoyl-CoA → CoA + H+ + (9Z,12Z)-octadecadienoate in the cytoplasm. palmitoyl-CoA hydrolase (EC 3.1.2.-, 3.1.2.2), no gene assigned.
- ATP + CoA + (9Z,12Z)-octadecadienoate → AMP + diphosphate + trans-2,cis-9-octadecadienoyl-CoA in the cytoplasm. long-chain-fatty-acid---CoA ligase (EC 6.2.1.3), encoded by FAA1 [YOR317W].
- ATP + CoA + (9Z,12Z)-octadecadienoate → AMP + diphosphate + trans-2,cis-9-octadecadienoyl-CoA in the cytoplasm. long-chain-fatty-acid---CoA ligase (EC 6.2.1.3), encoded by FAA2 [YER015W].
- ATP + CoA + (9Z,12Z)-octadecadienoate → AMP + diphosphate + trans-2,cis-9-octadecadienoyl-CoA in the cytoplasm. long-chain-fatty-acid---CoA ligase (EC 6.2.1.3), encoded by FAA4 [YMR246W].
- ATP + CoA + (9Z,12Z)-octadecadienoate → AMP + diphosphate + trans-2,cis-9-octadecadienoyl-CoA in the cytoplasm. long-chain-fatty-acid---CoA ligase (EC 6.2.1.3), encoded by FAA3 [YIL009W].
- ATP + CoA + propionate → AMP + diphosphate + propionyl-CoA in the peroxisome. short-chain-fatty-acid-CoA ligase (propionate) (EC 6.2.1.3), encoded by FAA1 [YOR317W].
- AMP + diphosphate + propionyl-CoA → ATP + CoA + propionate in the peroxisome. short-chain-fatty-acid-CoA ligase (propionate) (reversible) (EC 6.2.1.3), encoded by FAA1 [YOR317W].
- ATP + CoA + propionate → AMP + diphosphate + propionyl-CoA in the peroxisome. short-chain-fatty-acid-CoA ligase (propionate) (EC 6.2.1.3), encoded by FAA2 [YER015W].
- AMP + diphosphate + propionyl-CoA → ATP + CoA + propionate in the peroxisome. short-chain-fatty-acid-CoA ligase (propionate) (reversible) (EC 6.2.1.3), encoded by FAA2 [YER015W].
- ATP + CoA + propionate → AMP + diphosphate + propionyl-CoA in the peroxisome. short-chain-fatty-acid-CoA ligase (propionate) (EC 6.2.1.3), encoded by FAA3 [YIL009W].
- AMP + diphosphate + propionyl-CoA → ATP + CoA + propionate in the peroxisome. short-chain-fatty-acid-CoA ligase (propionate) (reversible) (EC 6.2.1.3), encoded by FAA3 [YIL009W].
- ATP + CoA + propionate → AMP + diphosphate + propionyl-CoA in the peroxisome. short-chain-fatty-acid-CoA ligase (propionate) (EC 6.2.1.3), encoded by FAA4 [YMR246W].
- AMP + diphosphate + propionyl-CoA → ATP + CoA + propionate in the peroxisome. short-chain-fatty-acid-CoA ligase (propionate) (reversible) (EC 6.2.1.3), encoded by FAA4 [YMR246W].
- dimethylallyl phosphate + FMNH2 → phosphate + prenylated in the mitochondrion. flavin prenyltransferase (EC 2.5.1.129), encoded by PAD1 [YDR538W].
- phosphate + prenylated → dimethylallyl phosphate + FMNH2 in the mitochondrion. flavin prenyltransferase (reversible) (EC 2.5.1.129), encoded by PAD1 [YDR538W].
- H2O + 3-hydroxyisobutyryl-CoA → CoA + H+ + 3-hydroxyisobutyrate in the mitochondrion. (S)-3-hydroxyisobutyryl-CoA hydrolase (EC 3.1.2.4), encoded by EHD3 [YDR036C].
- CoA + H+ + 3-hydroxyisobutyrate → H2O + 3-hydroxyisobutyryl-CoA in the mitochondrion. (S)-3-hydroxyisobutyryl-CoA hydrolase (reversible) (EC 3.1.2.4), encoded by EHD3 [YDR036C].
- NAD + meso-2,3-butanediol → H+ + NADH + acetoin in the cytoplasm. meso-2,3-butanediol dehydrogenase (EC 1.1.1.-), encoded by BDH2 [YAL061W].
- H+ + NADH + acetoin → NAD + meso-2,3-butanediol in the cytoplasm. meso-2,3-butanediol dehydrogenase (reversible) (EC 1.1.1.-), encoded by BDH2 [YAL061W].
- NAD + meso-2,3-butanediol → H+ + NADH + acetoin in the cytoplasm. meso-2,3-butanediol dehydrogenase (EC 1.1.1.-), encoded by BDH1 [YAL060W].
- H+ + NADH + acetoin → NAD + meso-2,3-butanediol in the cytoplasm. meso-2,3-butanediol dehydrogenase (reversible) (EC 1.1.1.-), encoded by BDH1 [YAL060W].
- ATP + dIDP → ADP + dITP in the mitochondrion. nucleoside diphosphate kinase (EC 2.7.4.6), encoded by YNK1 [YKL067W].
- ADP + dITP → ATP + dIDP in the mitochondrion. nucleoside diphosphate kinase (reversible) (EC 2.7.4.6), encoded by YNK1 [YKL067W].
- ATP + dUDP → ADP + dUTP in the mitochondrion. nucleoside diphosphate kinase (EC 2.7.4.6), encoded by YNK1 [YKL067W].
- ADP + dUTP → ATP + dUDP in the mitochondrion. nucleoside diphosphate kinase (reversible) (EC 2.7.4.6), encoded by YNK1 [YKL067W].